AGORA2 Escherichia coli DEC4F: Glycerophospholipid metabolism (part 1 of 2)
Organism: Escherichia coli DEC4F
205 reactions and 73 genes.

reaction | equation | compartment | EC | gene rule | PMID
AAGPH: 2-Acyl-1-(1-alkenyl)-sn-glycero-3-phosphate hydrolase | 2-Acyl-1-(1-Alkenyl)-Sn-Glycero-3-Phosphate + H2O <=> 1-Alkenyl-2-acylglycerol + 2 H+ + phosphate | cytosol | - | WP_001302045.1 | -
AAGCPT: CDPcholine:1-alkenyl-2-acylglycerol cholinephosphotransferase | 1-Alkenyl-2-acylglycerol + CDPcholine <=> Choline plasmalogen + CMP + H+ | cytosol | - | WP_001295633.1 | -
AGPAT: Acetyl-CoA:1-alkyl-sn-glycero-3-phosphate 2-O-acetyltransferase | 1-alkyl-sn-glycerol 3-phosphate(1-) + Acetyl-CoA + H+ <=> 2-Acetyl-1-alkyl-sn-glycero-3-phosphate + CoA | cytosol | - | BC56_RS14535 or WP_000989419.1 | -
AIHPDCOATA: 14-methyl-hexa-decanoyl-ACP[acyl-carrier-protein] transferase | 14-methyl-hexa-decanoyl-ACP + CoA <=> acyl carrier protein + fa12coa,Anteiso-C17:0 CoA Anteisoheptadecanoyl-CoA | cytosol | 2.3.1.180 | BC56_RS0125435 or BC56_RS18545 or BC56_RS18975 | -
2MBCOATA: 2-methylbutanoyl-CoA[acyl-carrier-protein] transferase | 2-methylbutanoyl-CoA(4-) + acyl carrier protein <=> 2-methylbutanoyl-ACP,2-methylbutyryl-ACP + CoA | cytosol | 2.3.1.180 | BC56_RS18545 or BC56_RS0125435 or BC56_RS18975 | -
AIPDCOATA: 12-methyl-tetra-decanoyl-ACP[acyl-carrier-protein] transferase | 12-methyl-tetra-decanoyl-ACP + CoA <=> acyl carrier protein + fa4coa,Anteiso-C15:0 CoA Anteisopentadecanoyl-CoA | cytosol | 2.3.1.180 | BC56_RS0125435 or BC56_RS18545 or BC56_RS18975 | -
IBCOATA: 2-methylpropionyl-CoA[acyl-carrier-protein] transferase | acyl carrier protein + isobutyryl-CoA(4-) <=> 2-methylpropionyl-ACP,isobutyryl-ACP + CoA | cytosol | 2.3.1.180 | BC56_RS18975 or BC56_RS0125435 or BC56_RS18545 | -
IHDCOATA: 14-methyl-pentadecanoyl-ACP[acyl-carrier-protein] transferase | 14-methyl-pentadecanoyl-ACP + CoA <=> acyl carrier protein + fa6coa,Iso-C16:0 CoA Isohexadecanoyl-CoA | cytosol | 2.3.1.180 | BC56_RS18975 or BC56_RS18545 or BC56_RS0125435 | -
IHPDCOATA: 15-methyl-hexa-decanoyl-ACP[acyl-carrier-protein] transferase | 15-methyl-hexa-decanoyl-ACP + CoA <=> acyl carrier protein + fa11coa, Iso-C17:0 CoA Isoheptadecanoyl-CoA | cytosol | 2.3.1.180 | BC56_RS18545 or BC56_RS0125435 or BC56_RS18975 | -
IPDCOATA: 13-methyl-tetra-decanoyl-ACP[acyl-carrier-protein] transferase | 13-methyl-tetra-decanoyl-ACP + CoA <=> acyl carrier protein + fa3coa,Iso-C15:0 CoA Isopentadecanoyl-CoA | cytosol | 2.3.1.180 | BC56_RS18975 or BC56_RS18545 or BC56_RS0125435 | -
ITDCOATA: 12-methyl-tridecanoyl-ACP[acyl-carrier-protein] transferase | 12-methyl-tridecanoyl-ACP + CoA <=> acyl carrier protein + fa1coa,Iso-C14:0 CoA Isotetradecanoyl-CoA | cytosol | 2.3.1.180 | BC56_RS18975 or BC56_RS18545 or BC56_RS0125435 | -
IVCOATA: 3-methylbutanoyl-CoA[acyl-carrier-protein] transferase | acyl carrier protein + Isovaleryl-CoA <=> 3-methylbutanoyl-ACP,isovaleryl-ACP + CoA | cytosol | 2.3.1.180 | BC56_RS0125435 or BC56_RS18545 or BC56_RS18975 | -
PMTCOATA: hexadecanoyl-ACP[acyl-carrier-protein] transferase | CoA + Palmitoyl-ACP (n-C16:0ACP) <=> acyl carrier protein + Palmitoyl-CoA (n-C16:0CoA) | cytosol | 2.3.1.180 | BC56_RS18975 or BC56_RS0125435 or BC56_RS18545 | -
STCOATA: stearyl-ACP[acyl-carrier-protein] transferase | CoA + Octadecanoyl-ACP (n-C18:0ACP) <=> acyl carrier protein + Stearoyl-CoA (n-C18:0CoA) | cytosol | 2.3.1.180 | BC56_RS18545 or BC56_RS0125435 or BC56_RS18975 | -
TDCOATA: tetradecanoyl-ACP[acyl-carrier-protein] transferase | CoA + Myristoyl-ACP (n-C14:0ACP) <=> acyl carrier protein + Tetradecanoyl-CoA (n-C14:0CoA) | cytosol | 2.3.1.180 | BC56_RS18545 or BC56_RS0125435 or BC56_RS18975 | -
ACOAAGPAT140: myristoyl-1-acylglycerol-3-phosphate O-acyltransferase | 1-tetradecanoyl-sn-glycerol 3-phosphate + Tetradecanoyl-CoA (n-C14:0CoA) => CoA + 1,2-ditetradecanoyl-sn-glycerol 3-phosphate | cytosol | 2.3.1.51 | WP_000965712.1 or BC56_RS08140 or WP_001302735.1 | -
DASYN140: CDP-diacylglycerol synthetase (n-C14:0) | CTP + H+ + 1,2-ditetradecanoyl-sn-glycerol 3-phosphate => CDP-1,2-ditetradecanoylglycerol + Diphosphate | cytosol | 2.7.7.41 | WP_000922446.1 or WP_000890958.1 or BC56_RS16330 or BC56_RS00120 | -
CDAPPA140: CDP-Diacylglycerol pyrophostatase (n-C14:0) | CDP-1,2-ditetradecanoylglycerol + H2O => CMP + 2 H+ + 1,2-ditetradecanoyl-sn-glycerol 3-phosphate | cytosol | 3.6.1.26 | WP_000708998.1 or BC56_RS04115 | -
PGSA140: Phosphatidylglycerol synthase (n-C14:0) | CDP-1,2-ditetradecanoylglycerol + Glycerol 3-phosphate => CMP + H+ + Phosphatidylglycerophosphate (ditetradecanoyl, n-C14:0) | cytosol | 2.7.8.5 | BC56_RS16325 or WP_001160187.1 or BC56_RS13595 | -
PGPP140: phosphatidylglycerol phosphate phosphatase (n-C14:0) | H2O + Phosphatidylglycerophosphate (ditetradecanoyl, n-C14:0) => Phosphatidylglycerol (ditetradecanoyl, n-C14:0) + phosphate | cytosol | 3.1.3.27 | (WP_000154043.1 or BC56_RS23220) or (WP_001256538.1 or BC56_RS15680) | -
CLPNS140: myristoyl-cardiolipin synthase | 2 Phosphatidylglycerol (ditetradecanoyl, n-C14:0) <=> cardiolipin (tetratetradecanoyl, n-C14:0) + Glycerol | cytosol | 2.7.8.- | BC56_RS17390 or BC56_RS21300 | -
CLPNS160: palmitoyl-cardiolipin synthase | 2 Phosphatidylglycerol (dihexadecanoyl, n-C16:0) <=> cardiolipin (tetrahexadecanoyl, n-C16:0) + Glycerol | cytosol | 2.7.8.- | BC56_RS17390 or BC56_RS21300 | -
CLPNS180: stearoyl-cardiolipin synthase | 2 Phosphatidylglycerol (dioctadecanoyl, n-C18:0) <=> cardiolipin (tetraoctadecanoyl, n-C18:0) + Glycerol | cytosol | 2.7.8.- | BC56_RS21300 or BC56_RS17390 | -
CLPNSAI15: anteisopentadecanoyl-cardiolipin synthase | 2 Phosphatidylglycerol (12-methyl-tetradecanoyl, anteiso-C15) <=> cardiolipin (12-methyl-tetradecanoyl, anteiso-C15) + Glycerol | cytosol | 2.7.8.- | BC56_RS17390 or BC56_RS21300 | -
CLPNSAI17: anteisoheptadecanoyl-cardiolipin synthase | 2 Phosphatidylglycerol (14-methyl-hexadecanoyl, anteiso-C17) <=> cardiolipin (14-methyl-hexadecanoyl, anteiso-C17) + Glycerol | cytosol | 2.7.8.- | BC56_RS21300 or BC56_RS17390 | -
CLPNSI14: isotetradecanoyl-cardiolipin synthase | 2 Phosphatidylglycerol (12-methyltridecanoyl, iso-C14) <=> cardiolipin (12-methyl-tridecanoyl, iso-C14) + Glycerol | cytosol | 2.7.8.- | BC56_RS17390 or BC56_RS21300 | -
CLPNSI15: isopentadecanoyl-cardiolipin synthase | 2 Phosphatidylglycerol (13-methyltetradecanoyl, iso-C15) <=> cardiolipin (13-methyl-tetradecanoyl, iso-C15) + Glycerol | cytosol | 2.7.8.- | BC56_RS17390 or BC56_RS21300 | -
CLPNSI16: isohexadecanoyl-cardiolipin synthase | 2 Phosphatidylglycerol (14-methylpentadecanoyl, iso-C16) <=> cardiolipin (14-methyl-pentadecanoyl, iso-C16) + Glycerol | cytosol | 2.7.8.- | BC56_RS17390 or BC56_RS21300 | -
CLPNSI17: isoheptadecanoyl-cardiolipin synthase | 2 Phosphatidylglycerol (15-methyl-hexadecanoyl, iso-C17) <=> cardiolipin (15-methyl-hexadecanoyl, iso-C17) + Glycerol | cytosol | 2.7.8.- | BC56_RS21300 or BC56_RS17390 | -
GLYCDx: Glycerol dehydrogenase | Glycerol + NAD+ => glycerone + H+ + NADH | cytosol | 1.1.1.6 | (BC56_RS03965 or BC56_RS22405 or WP_000374012.1) or (BC56_RS03965 or WP_000374012.1 or BC56_RS22405) | -
GLYK: Glycerol Kinase | ATP + Glycerol => ADP + Glycerol 3-phosphate + H+ | cytosol | 2.7.1.30 | WP_000136788.1 or BC56_RS04075 | -
G3PAT120: glycerol-3-phosphate acyltransferase (C12:0) | Dodecanoyl-ACP (n-C12:0ACP) + Glycerol 3-phosphate => 1-acyl-sn-glycerol 3-phosphate(2-) + acyl carrier protein | cytosol | 2.3.1.15 | (WP_001272796.1 or BC56_RS03390) or (BC56_RS07955 and BC56_RS18555) | -
AGPAT120: 1-tetradecanoyl-sn-glycerol 3-phosphate O-acyltransferase (n-C12:0) | 1-acyl-sn-glycerol 3-phosphate(2-) + Dodecanoyl-ACP (n-C12:0ACP) => acyl carrier protein + 1,2-didodecanoyl-sn-glycerol 3-phosphate | cytosol | 2.3.1.51 | BC56_RS08140 or WP_001302735.1 or WP_000965712.1 | -
DASYN120: CDP-diacylglycerol synthetase (n-C12:0) | CTP + H+ + 1,2-didodecanoyl-sn-glycerol 3-phosphate => CDP-1,2-didodecanoylglycerol + Diphosphate | cytosol | 2.7.7.41 | BC56_RS00120 or BC56_RS16330 or WP_000890958.1 or WP_000922446.1 | -
CDAPPA120: CDP-Diacylglycerol pyrophostatase (n-C12:0) | CDP-1,2-didodecanoylglycerol + H2O => CMP + 2 H+ + 1,2-didodecanoyl-sn-glycerol 3-phosphate | cytosol | 3.6.1.26 | WP_000708998.1 or BC56_RS04115 | -
PGSA120: Phosphatidylglycerol synthase (n-C12:0) | CDP-1,2-didodecanoylglycerol + Glycerol 3-phosphate => CMP + H+ + Phosphatidylglycerophosphate (didodecanoyl, n-C12:0) | cytosol | 2.7.8.5 | BC56_RS16325 or BC56_RS13595 or WP_001160187.1 | -
PGPP120: phosphatidylglycerol phosphate phosphatase (n-C14:0) | H2O + Phosphatidylglycerophosphate (didodecanoyl, n-C12:0) => Phosphatidylglycerol (didodecanoyl, n-C12:0) + phosphate | cytosol | 3.1.3.27 | (BC56_RS23220 or WP_000154043.1) or (WP_001256538.1 or BC56_RS15680) | -
PSSA120: Phosphatidylserine syntase (n-C12:0) | CDP-1,2-didodecanoylglycerol + L-serine => CMP + H+ + phosphatidylserine (didodecanoyl, n-C12:0) | cytosol | 2.7.8.8 | BC56_RS10070 | -
PSD120: Phosphatidylserine decarboxylase (n-C12:0) | H+ + phosphatidylserine (didodecanoyl, n-C12:0) => CO2 + phosphatidylethanolamine (didodecanoyl, n-C12:0) | cytosol | 4.1.1.65 | BC56_RS02795 | -
LPLIPAL1A120: Lysophospholipase L1 (2-acylglycerophosphotidate, n-C12:0) | 1-acyl-sn-glycerol 3-phosphate(2-) + H2O => laurate + Glycerol 3-phosphate + H+ | cytosol | 3.1.1.5 | BC56_RS00625 or WP_000487652.1 | -
G3PAT140: glycerol-3-phosphate acyltransferase (C14:0) | Glycerol 3-phosphate + Myristoyl-ACP (n-C14:0ACP) => 1-tetradecanoyl-sn-glycerol 3-phosphate + acyl carrier protein | cytosol | 2.3.1.15 | (WP_001272796.1 or BC56_RS03390) or (BC56_RS07955 and BC56_RS18555) | -
AGPAT140: 1-tetradecanoyl-sn-glycerol 3-phosphate O-acyltransferase (n-C14:0) | 1-tetradecanoyl-sn-glycerol 3-phosphate + Myristoyl-ACP (n-C14:0ACP) => acyl carrier protein + 1,2-ditetradecanoyl-sn-glycerol 3-phosphate | cytosol | 2.3.1.51 | WP_001302735.1 or BC56_RS08140 or WP_000965712.1 | -
LPLIPAL1A140: Lysophospholipase L1 (2-acylglycerophosphotidate, n-C14:0) | 1-tetradecanoyl-sn-glycerol 3-phosphate + H2O => Glycerol 3-phosphate + H+ + tetradecanoate (n-C14:0) | cytosol | 3.1.1.5 | BC56_RS00625 or WP_000487652.1 | -
G3PAT141: glycerol-3-phosphate acyltransferase (C14:1) | Glycerol 3-phosphate + cis-tetradec-7-enoyl-[acyl-carrier protein] (n-C14:1) => 1-tetradec-7-enoyl-sn-glycerol 3-phosphate + acyl carrier protein | cytosol | 2.3.1.15 | (WP_001272796.1 or BC56_RS03390) or (BC56_RS07955 and BC56_RS18555) | -
AGPAT141: 1-tetradec-7-enoyl-sn-glycerol 3-phosphate O-acyltransferase (n-C14:1) | 1-tetradec-7-enoyl-sn-glycerol 3-phosphate + cis-tetradec-7-enoyl-[acyl-carrier protein] (n-C14:1) => acyl carrier protein + 1,2-ditetradec-7-enoyl-sn-glycerol 3-phosphate | cytosol | 2.3.1.51 | WP_000965712.1 or WP_001302735.1 or BC56_RS08140 | -
DASYN141: CDP-diacylglycerol synthetase (n-C14:1) | CTP + H+ + 1,2-ditetradec-7-enoyl-sn-glycerol 3-phosphate => CDP-1,2-ditetradec-7-enoylglycerol + Diphosphate | cytosol | 2.7.7.41 | WP_000922446.1 or BC56_RS16330 or WP_000890958.1 or BC56_RS00120 | -
CDAPPA141: CDP-Diacylglycerol pyrophostatase (n-C14:1) | CDP-1,2-ditetradec-7-enoylglycerol + H2O => CMP + 2 H+ + 1,2-ditetradec-7-enoyl-sn-glycerol 3-phosphate | cytosol | 3.6.1.26 | BC56_RS04115 or WP_000708998.1 | -
PGSA141: Phosphatidylglycerol synthase (n-C14:1) | CDP-1,2-ditetradec-7-enoylglycerol + Glycerol 3-phosphate => CMP + H+ + Phosphatidylglycerophosphate (ditetradec-7-enoyl, n-C14:1) | cytosol | 2.7.8.5 | BC56_RS16325 or WP_001160187.1 or BC56_RS13595 | -
PGPP141: phosphatidylglycerol phosphate phosphatase (n-C14:1) | H2O + Phosphatidylglycerophosphate (ditetradec-7-enoyl, n-C14:1) => Phosphatidylglycerol (ditetradec-7-enoyl, n-C14:1) + phosphate | cytosol | 3.1.3.27 | (BC56_RS23220 or WP_000154043.1) or (WP_001256538.1 or BC56_RS15680) | -
PSSA141: Phosphatidylserine syntase (n-C14:1) | CDP-1,2-ditetradec-7-enoylglycerol + L-serine => CMP + H+ + phosphatidylserine (ditetradec-7-enoyl, n-C14:1) | cytosol | 2.7.8.8 | BC56_RS10070 | -
PSD141: Phosphatidylserine decarboxylase (n-C14:1) | H+ + phosphatidylserine (ditetradec-7-enoyl, n-C14:1) => CO2 + phosphatidylethanolamine (ditetradec-7-enoyl, n-C14:1) | cytosol | 4.1.1.65 | BC56_RS02795 | -
LPLIPAL1A141: Lysophospholipase L1 (2-acylglycerophosphotidate, n-C14:1) | 1-tetradec-7-enoyl-sn-glycerol 3-phosphate + H2O => Glycerol 3-phosphate + H+ + tetradecenoate (n-C14:1) | cytosol | 3.1.1.5 | WP_000487652.1 or BC56_RS00625 | -
G3PAT160: glycerol-3-phosphate acyltransferase (C16:0) | Glycerol 3-phosphate + Palmitoyl-ACP (n-C16:0ACP) => 1-hexadecanoyl-sn-glycerol 3-phosphate + acyl carrier protein | cytosol | 2.3.1.15 | (BC56_RS03390 or WP_001272796.1) or (BC56_RS07955 and BC56_RS18555) | -
ACOAAGPAT160: palmitoyl-1-acylglycerol-3-phosphate O-acyltransferase | 1-hexadecanoyl-sn-glycerol 3-phosphate + Palmitoyl-CoA (n-C16:0CoA) => CoA + 1,2-dihexadecanoyl-sn-glycerol 3-phosphate | cytosol | 2.3.1.51 | WP_000965712.1 or WP_001302735.1 or BC56_RS08140 | -
DASYN160: CDP-diacylglycerol synthetase (n-C16:0) | CTP + H+ + 1,2-dihexadecanoyl-sn-glycerol 3-phosphate => CDP-1,2-dihexadecanoylglycerol + Diphosphate | cytosol | 2.7.7.41 | BC56_RS00120 or WP_000890958.1 or BC56_RS16330 or WP_000922446.1 | -
CDAPPA160: CDP-Diacylglycerol pyrophostatase (n-C16:0) | CDP-1,2-dihexadecanoylglycerol + H2O => CMP + 2 H+ + 1,2-dihexadecanoyl-sn-glycerol 3-phosphate | cytosol | 3.6.1.26 | WP_000708998.1 or BC56_RS04115 | -
PGSA160: Phosphatidylglycerol synthase (n-C16:0) | CDP-1,2-dihexadecanoylglycerol + Glycerol 3-phosphate => CMP + H+ + Phosphatidylglycerophosphate (dihexadecanoyl, n-C16:0) | cytosol | 2.7.8.5 | WP_001160187.1 or BC56_RS13595 or BC56_RS16325 | -
PGPP160: phosphatidylglycerol phosphate phosphatase (n-C16:0) | H2O + Phosphatidylglycerophosphate (dihexadecanoyl, n-C16:0) => Phosphatidylglycerol (dihexadecanoyl, n-C16:0) + phosphate | cytosol | 3.1.3.27 | (WP_000154043.1 or BC56_RS23220) or (BC56_RS15680 or WP_001256538.1) | -
PSSA160: Phosphatidylserine syntase (n-C16:0) | CDP-1,2-dihexadecanoylglycerol + L-serine => CMP + H+ + phosphatidylserine (dihexadecanoyl, n-C16:0) | cytosol | 2.7.8.8 | BC56_RS10070 | -
PSD160: Phosphatidylserine decarboxylase (n-C16:0) | H+ + phosphatidylserine (dihexadecanoyl, n-C16:0) => CO2 + phosphatidylethanolamine (dihexadecanoyl, n-C16:0) | cytosol | 4.1.1.65 | BC56_RS02795 | -
AGPAT160: 1-hexadecanoyl-sn-glycerol 3-phosphate O-acyltransferase (n-C16:0) | 1-hexadecanoyl-sn-glycerol 3-phosphate + Palmitoyl-ACP (n-C16:0ACP) => acyl carrier protein + 1,2-dihexadecanoyl-sn-glycerol 3-phosphate | cytosol | 2.3.1.51 | WP_000965712.1 or WP_001302735.1 or BC56_RS08140 | -
LPLIPAL1A160: Lysophospholipase L1 (2-acylglycerophosphotidate, n-C16:0) | 1-hexadecanoyl-sn-glycerol 3-phosphate + H2O => Glycerol 3-phosphate + H+ + Hexadecanoate (n-C16:0) | cytosol | 3.1.1.5 | BC56_RS00625 or WP_000487652.1 | -
G3PAT161: glycerol-3-phosphate acyltransferase (C16:1) | Glycerol 3-phosphate + cis-hexadec-9-enoyl-[acyl-carrier protein] (n-C16:1) => 1-hexadec-9-enoyl-sn-glycerol 3-phosphate + acyl carrier protein | cytosol | 2.3.1.15 | (WP_001272796.1 or BC56_RS03390) or (BC56_RS18555 and BC56_RS07955) | -
AGPAT161: 1-hexadec-7-enoyl-sn-glycerol 3-phosphate O-acyltransferase (n-C16:1) | 1-hexadec-9-enoyl-sn-glycerol 3-phosphate + cis-hexadec-9-enoyl-[acyl-carrier protein] (n-C16:1) => acyl carrier protein + 1,2-dihexadec-9-enoyl-sn-glycerol 3-phosphate | cytosol | 2.3.1.51 | WP_000965712.1 or WP_001302735.1 or BC56_RS08140 | -
DASYN161: CDP-diacylglycerol synthetase (n-C16:1) | CTP + H+ + 1,2-dihexadec-9-enoyl-sn-glycerol 3-phosphate => CDP-1,2-dihexadec-9-enoylglycerol + Diphosphate | cytosol | 2.7.7.41 | BC56_RS00120 or BC56_RS16330 or WP_000890958.1 or WP_000922446.1 | -
CDAPPA161: CDP-Diacylglycerol pyrophostatase (n-C16:1) | CDP-1,2-dihexadec-9-enoylglycerol + H2O => CMP + 2 H+ + 1,2-dihexadec-9-enoyl-sn-glycerol 3-phosphate | cytosol | 3.6.1.26 | WP_000708998.1 or BC56_RS04115 | -
PGSA161: Phosphatidylglycerol synthase (n-C16:1) | CDP-1,2-dihexadec-9-enoylglycerol + Glycerol 3-phosphate => CMP + H+ + Phosphatidylglycerophosphate (dihexadec-9-enoyl, n-C16:1) | cytosol | 2.7.8.5 | WP_001160187.1 or BC56_RS13595 or BC56_RS16325 | -
PGPP161: phosphatidylglycerol phosphate phosphatase (n-C16:1) | H2O + Phosphatidylglycerophosphate (dihexadec-9-enoyl, n-C16:1) => Phosphatidylglycerol (dihexadec-9-enoyl, n-C16:1) + phosphate | cytosol | 3.1.3.27 | (BC56_RS23220 or WP_000154043.1) or (BC56_RS15680 or WP_001256538.1) | -
PSSA161: Phosphatidylserine syntase (n-C16:1) | CDP-1,2-dihexadec-9-enoylglycerol + L-serine => CMP + H+ + phosphatidylserine (dihexadec-9-enoyl, n-C16:1) | cytosol | 2.7.8.8 | BC56_RS10070 | -
PSD161: Phosphatidylserine decarboxylase (n-C16:1) | H+ + phosphatidylserine (dihexadec-9-enoyl, n-C16:1) => CO2 + phosphatidylethanolamine (dihexadec-9enoyl, n-C16:1) | cytosol | 4.1.1.65 | BC56_RS02795 | -
LPLIPAL1A161: Lysophospholipase L1 (2-acylglycerophosphotidate, n-C16:1) | 1-hexadec-9-enoyl-sn-glycerol 3-phosphate + H2O => Glycerol 3-phosphate + H+ + Hexadecenoate (n-C16:1) | cytosol | 3.1.1.5 | BC56_RS00625 or WP_000487652.1 | -
G3PAT180: glycerol-3-phosphate acyltransferase (C18:0) | Glycerol 3-phosphate + Octadecanoyl-ACP (n-C18:0ACP) => 1-octadecanoyl-sn-glycerol 3-phosphate + acyl carrier protein | cytosol | 2.3.1.15 | (BC56_RS03390 or WP_001272796.1) or (BC56_RS07955 and BC56_RS18555) | -
ACOAAGPAT180: stearoyl-1-acylglycerol-3-phosphate O-acyltransferase | 1-octadecanoyl-sn-glycerol 3-phosphate + Stearoyl-CoA (n-C18:0CoA) => CoA + 1,2-dioctadecanoyl-sn-glycerol 3-phosphate | cytosol | 2.3.1.51 | WP_001302735.1 or BC56_RS08140 or WP_000965712.1 | -
DASYN180: CDP-diacylglycerol synthetase (n-C18:0) | CTP + H+ + 1,2-dioctadecanoyl-sn-glycerol 3-phosphate => CDP-1,2-dioctadecanoylglycerol + Diphosphate | cytosol | 2.7.7.41 | BC56_RS00120 or WP_000922446.1 or BC56_RS16330 or WP_000890958.1 | -
CDAPPA180: CDP-Diacylglycerol pyrophostatase (n-C18:0) | CDP-1,2-dioctadecanoylglycerol + H2O => CMP + 2 H+ + 1,2-dioctadecanoyl-sn-glycerol 3-phosphate | cytosol | 3.6.1.26 | BC56_RS04115 or WP_000708998.1 | -
PGSA180: Phosphatidylglycerol synthase (n-C18:0) | CDP-1,2-dioctadecanoylglycerol + Glycerol 3-phosphate => CMP + H+ + Phosphatidylglycerophosphate (dioctadecanoyl, n-C18:0) | cytosol | 2.7.8.5 | BC56_RS16325 or BC56_RS13595 or WP_001160187.1 | -
PGPP180: phosphatidylglycerol phosphate phosphatase (n-C18:0) | H2O + Phosphatidylglycerophosphate (dioctadecanoyl, n-C18:0) => Phosphatidylglycerol (dioctadecanoyl, n-C18:0) + phosphate | cytosol | 3.1.3.27 | (WP_000154043.1 or BC56_RS23220) or (BC56_RS15680 or WP_001256538.1) | -
PSSA180: Phosphatidylserine syntase (n-C18:0) | CDP-1,2-dioctadecanoylglycerol + L-serine => CMP + H+ + phosphatidylserine (dioctadecanoyl, n-C18:0) | cytosol | 2.7.8.8 | BC56_RS10070 | -
PSD180: Phosphatidylserine decarboxylase (n-C18:0) | H+ + phosphatidylserine (dioctadecanoyl, n-C18:0) => CO2 + phosphatidylethanolamine (dioctadecanoyl, n-C18:0) | cytosol | 4.1.1.65 | BC56_RS02795 | -
AGPAT180: 1-octadecanoyl-sn-glycerol 3-phosphate O-acyltransferase (n-C18:0) | 1-octadecanoyl-sn-glycerol 3-phosphate + Octadecanoyl-ACP (n-C18:0ACP) => acyl carrier protein + 1,2-dioctadecanoyl-sn-glycerol 3-phosphate | cytosol | 2.3.1.51 | WP_001302735.1 or BC56_RS08140 or WP_000965712.1 | -
LPLIPAL1A180: Lysophospholipase L1 (2-acylglycerophosphotidate, n-C18:0) | 1-octadecanoyl-sn-glycerol 3-phosphate + H2O => Glycerol 3-phosphate + H+ + octadecanoate (n-C18:0) | cytosol | 3.1.1.5 | WP_000487652.1 or BC56_RS00625 | -
G3PAT181: glycerol-3-phosphate acyltransferase (C18:1) | Glycerol 3-phosphate + cis-octadec-11-enoyl-[acyl-carrier protein] (n-C18:1) => 1-octadec-11-enoyl-sn-glycerol 3-phosphate + acyl carrier protein | cytosol | 2.3.1.15 | (WP_001272796.1 or BC56_RS03390) or (BC56_RS18555 and BC56_RS07955) | -
AGPAT181: 1-octadec-7-enoyl-sn-glycerol 3-phosphate O-acyltransferase (n-C18:1) | 1-octadec-11-enoyl-sn-glycerol 3-phosphate + cis-octadec-11-enoyl-[acyl-carrier protein] (n-C18:1) => acyl carrier protein + 1,2-dioctadec-11-enoyl-sn-glycerol 3-phosphate | cytosol | 2.3.1.51 | WP_000965712.1 or WP_001302735.1 or BC56_RS08140 | -
DASYN181: CDP-diacylglycerol synthetase (n-C18:1) | CTP + H+ + 1,2-dioctadec-11-enoyl-sn-glycerol 3-phosphate => CDP-1,2-dioctadec-11-enoylglycerol + Diphosphate | cytosol | 2.7.7.41 | BC56_RS00120 or BC56_RS16330 or WP_000890958.1 or WP_000922446.1 | -
CDAPPA181: CDP-Diacylglycerol pyrophostatase (n-C18:1) | CDP-1,2-dioctadec-11-enoylglycerol + H2O => CMP + 2 H+ + 1,2-dioctadec-11-enoyl-sn-glycerol 3-phosphate | cytosol | 3.6.1.26 | WP_000708998.1 or BC56_RS04115 | -
PGSA181: Phosphatidylglycerol synthase (n-C18:1) | CDP-1,2-dioctadec-11-enoylglycerol + Glycerol 3-phosphate => CMP + H+ + Phosphatidylglycerophosphate (dioctadec-11-enoyl, n-C18:1) | cytosol | 2.7.8.5 | WP_001160187.1 or BC56_RS13595 or BC56_RS16325 | -
PGPP181: phosphatidylglycerol phosphate phosphatase (n-C18:1) | H2O + Phosphatidylglycerophosphate (dioctadec-11-enoyl, n-C18:1) => Phosphatidylglycerol (dioctadec-11-enoyl, n-C18:1) + phosphate | cytosol | 3.1.3.27 | (BC56_RS23220 or WP_000154043.1) or (BC56_RS15680 or WP_001256538.1) | -
PSSA181: Phosphatidylserine syntase (n-C18:1) | CDP-1,2-dioctadec-11-enoylglycerol + L-serine => CMP + H+ + phosphatidylserine (dioctadec-11-enoyl, n-C18:1) | cytosol | 2.7.8.8 | BC56_RS10070 | -
PSD181: Phosphatidylserine decarboxylase (n-C18:1) | H+ + phosphatidylserine (dioctadec-11-enoyl, n-C18:1) => CO2 + phosphatidylethanolamine (dioctadec-11-enoyl, n-C18:1) | cytosol | 4.1.1.65 | BC56_RS02795 | -
LPLIPAL1A181: Lysophospholipase L1 (2-acylglycerophosphotidate, n-C18:1) | 1-octadec-11-enoyl-sn-glycerol 3-phosphate + H2O => Glycerol 3-phosphate + H+ + octadecenoate (n-C18:1) | cytosol | 3.1.1.5 | BC56_RS00625 or WP_000487652.1 | -
G3PATAI15: anteisopentadecanoyl-glycerol-3-phosphate O-acyltransferase | fa4coa,Anteiso-C15:0 CoA Anteisopentadecanoyl-CoA + Glycerol 3-phosphate + H+ => 1-anteisopentadecanoyl-sn-glycerol 3-phosphate (12-methyl-tetradecanoyl, anteiso-C15) + CoA | cytosol | 2.3.1.15 | (BC56_RS03390 or WP_001272796.1) or (BC56_RS07955 and BC56_RS18555) | -
ACOAAGPATAI15: anteisopentadecanoyl-1-acylglycerol-3-phosphate O-acyltransferase | 1-anteisopentadecanoyl-sn-glycerol 3-phosphate (12-methyl-tetradecanoyl, anteiso-C15) + fa4coa,Anteiso-C15:0 CoA Anteisopentadecanoyl-CoA => CoA + H+ + 1,2-dianteisopentadecanoyl-sn-glycerol 3-phosphate (12-methyl-tetradecanoyl, anteiso-C15) | cytosol | 2.3.1.51 | WP_000965712.1 or BC56_RS08140 or WP_001302735.1 | -
DASYNAI15: anteisopentadecanoyl-phosphatidate cytidylyltransferase | CTP + H+ + 1,2-dianteisopentadecanoyl-sn-glycerol 3-phosphate (12-methyl-tetradecanoyl, anteiso-C15) => CDP-1,2-dianteisopentadecanoylglycerol (12-methyl-tetradecanoyl, anteiso-C15) + Diphosphate | cytosol | 2.7.7.41 | WP_000890958.1 or BC56_RS16330 or WP_000922446.1 or BC56_RS00120 | -
PGSAAI15: anteisopentadecanoyl-CDPdiacylglycerolsn-glycerol-3-phosphate 3-phosphatidyltransferase | CDP-1,2-dianteisopentadecanoylglycerol (12-methyl-tetradecanoyl, anteiso-C15) + Glycerol 3-phosphate => CMP + H+ + Phosphatidylglycerophosphate (12-methyl-tetradecanoyl, anteiso-C15) | cytosol | 2.7.8.5 | BC56_RS13595 or WP_001160187.1 or BC56_RS16325 | -
PGPPAI15: anteisopentadecanoyl-Phosphatidylglycerophosphate phosphohydrolase | H2O + Phosphatidylglycerophosphate (12-methyl-tetradecanoyl, anteiso-C15) => Phosphatidylglycerol (12-methyl-tetradecanoyl, anteiso-C15) + phosphate | cytosol | 3.1.3.27 | (BC56_RS23220 or WP_000154043.1) or (WP_001256538.1 or BC56_RS15680) | -
PSSAAI15: anteisopentadecanoyl-CDPdiacylglycerol-serine O-phosphatidyltransferase | CDP-1,2-dianteisopentadecanoylglycerol (12-methyl-tetradecanoyl, anteiso-C15) + L-serine => CMP + H+ + Phosphatidylserine (12-methyl-tetradecanoyl, anteiso-C15) | cytosol | 2.7.8.8 | BC56_RS10070 | -
PSDAI15: anteisopentadecanoyl-phosphatidylserine decarboxylase | H+ + Phosphatidylserine (12-methyl-tetradecanoyl, anteiso-C15) => CO2 + Phosphatidylethanolamine (12-methyl-tetradecanoyl, anteiso-C15) | cytosol | 4.1.1.65 | BC56_RS02795 | -
G3PATAI17: anteisoheptadecanoyl-glycerol-3-phosphate O-acyltransferase | fa12coa,Anteiso-C17:0 CoA Anteisoheptadecanoyl-CoA + Glycerol 3-phosphate => 1-anteisoheptadecanoyl-sn-glycerol 3-phosphate (14-methyl-hexadecanoyl, anteiso-C17) + CoA | cytosol | 2.3.1.15 | (WP_001272796.1 or BC56_RS03390) or (BC56_RS18555 and BC56_RS07955) | -
ACOAAGPATAI17: anteisoheptadecanoyl-1-acylglycerol-3-phosphate O-acyltransferase | 1-anteisoheptadecanoyl-sn-glycerol 3-phosphate (14-methyl-hexadecanoyl, anteiso-C17) + fa12coa,Anteiso-C17:0 CoA Anteisoheptadecanoyl-CoA => CoA + 1,2-dianteisoheptadecanoyl-sn-glycerol 3-phosphate (14-methyl-hexadecanoyl, anteiso-C17) | cytosol | 2.3.1.51 | BC56_RS08140 or WP_001302735.1 or WP_000965712.1 | -
DASYNAI17: anteisoheptadecanoyl-phosphatidate cytidylyltransferase | CTP + H+ + 1,2-dianteisoheptadecanoyl-sn-glycerol 3-phosphate (14-methyl-hexadecanoyl, anteiso-C17) => CDP-1,2-dianteisoheptadecanoylglycerol (14-methyl-hexadecanoyl, anteiso-C17) + Diphosphate | cytosol | 2.7.7.41 | BC56_RS00120 or WP_000922446.1 or BC56_RS16330 or WP_000890958.1 | -
PGSAAI17: anteisoheptadecanoyl-CDPdiacylglycerolsn-glycerol-3-phosphate 3-phosphatidyltransferase | CDP-1,2-dianteisoheptadecanoylglycerol (14-methyl-hexadecanoyl, anteiso-C17) + Glycerol 3-phosphate => CMP + H+ + Phosphatidylglycerophosphate (14-methyl-hexadecanoyl, anteiso-C17) | cytosol | 2.7.8.5 | BC56_RS13595 or WP_001160187.1 or BC56_RS16325 | -
PGPPAI17: anteisoheptadecanoyl-Phosphatidylglycerophosphate phosphohydrolase | H2O + Phosphatidylglycerophosphate (14-methyl-hexadecanoyl, anteiso-C17) => Phosphatidylglycerol (14-methyl-hexadecanoyl, anteiso-C17) + phosphate | cytosol | 3.1.3.27 | (WP_000154043.1 or BC56_RS23220) or (BC56_RS15680 or WP_001256538.1) | -